One subsystem of P3_A10 (Mvgnu/glyclact), a genome-scale metabolic model of an organism or community that the file does not name: 13 reactions and 12 genes.
The model file names no subsystems; reactions are grouped by the subsystem or pathway that their identifiers have in BiGG, VMH, KEGG or MetaCyc, so a group may be only a fragment of its pathway.

1. Acetate kinase, EC 2.7.2.1, 2.7.2.15
   Acetate + ATP <-> Acetyl phosphate + ADP  (cytosol)
   Genes: HBJIPAMK_00423

2. 2-alpha-Hydroxyethylthiamine diphosphate lipoamide
   Hydroxy ethyl Thiamin diphosphate + Lipoamide <-> S-Acetyldihydrolipoamide + Thiamine diphosphate  (cytosol)
   Genes: HBJIPAMK_03653 and HBJIPAMK_03654

3. Acetyl-CoA synthetase, EC 6.2.1.1
   Acetate + ATP + Coenzyme A -> Acetyl-CoA + AMP + Diphosphate  (cytosol)
   Genes: HBJIPAMK_02563

4. Acetaldehyde dehydrogenase (acetylating), EC 1.2.1.10
   Acetaldehyde + Coenzyme A + Nicotinamide adenine dinucleotide <-> Acetyl-CoA + H+ + Nicotinamide adenine dinucleotide - reduced  (cytosol)
   Genes: HBJIPAMK_02758

5. Aldose reductase (acetol)
   Acetol cytosol + H+ + Nicotinamide adenine dinucleotide phosphate - reduced -> (S)-Propane-1,2-diol + Nicotinamide adenine dinucleotide phosphate  (cytosol)

6. D-Lactaldehyde NAD+ oxidoreductase (glutathione-formylating)
   Reduced glutathione + D-Lactaldehyde + Nicotinamide adenine dinucleotide <-> H+ + (R)-S-Lactoylglutathione + Nicotinamide adenine dinucleotide - reduced  (cytosol)

7. D-lactate dehydrogenase, EC 1.1.1.28
   D-Lactate + Nicotinamide adenine dinucleotide <-> H+ + Nicotinamide adenine dinucleotide - reduced + Pyruvate  (cytosol)

8. Pyruvate formate lyase, EC 2.3.1.54
   Coenzyme A + Pyruvate -> Acetyl-CoA + Formate  (cytosol)
   Genes: HBJIPAMK_02759 or HBJIPAMK_02760 or (HBJIPAMK_02759 and HBJIPAMK_02760)

9. Pyruvate flavodoxin oxidoreductase, EC 1.2.7.-, 1.2.7.1
   Coenzyme A + Flavodoxin (oxidized) - obsolete + H+ + Pyruvate -> Acetyl-CoA + CO2 + Flavodoxin (reduced) - obsolete  (cytosol)

10. Sodium transport out via ABC system, EC 3.6.3.15, 3.6.3.7
   ATP [cytosol] + H2O [cytosol] + Sodium [cytosol] -> ADP [cytosol] + H+ [cytosol] + Sodium [extracellular space] + Phosphate [cytosol]
   Genes: HBJIPAMK_03334

11. PANO
   H2O + Methylglyoxal + Nicotinamide adenine dinucleotide -> 2 H+ + Nicotinamide adenine dinucleotide - reduced + Pyruvate  (cytosol)
   Genes: HBJIPAMK_06185

12. Alcohol dehydrogenase  reverse rxn  acetaldehyde   ethanol, EC 1.1.1.1, 1.1.1.71
   Acetaldehyde + H+ + Nicotinamide adenine dinucleotide - reduced <-> Ethanol + Nicotinamide adenine dinucleotide  (cytosol)
   Genes: HBJIPAMK_02012 or HBJIPAMK_02672

13. Alcohol dehydrogenase (ethanol), EC 1.1.1.1, 1.1.1.71
   Ethanol + Nicotinamide adenine dinucleotide <-> Acetaldehyde + H+ + Nicotinamide adenine dinucleotide - reduced  (cytosol)
   Genes: HBJIPAMK_05933

Genes: HBJIPAMK_02758, HBJIPAMK_00423, HBJIPAMK_03653, HBJIPAMK_03654, HBJIPAMK_02563, HBJIPAMK_02012, HBJIPAMK_02672, HBJIPAMK_05933, HBJIPAMK_03334, HBJIPAMK_06185, HBJIPAMK_02759, HBJIPAMK_02760

Subsystem: Pyruvate metabolism